Glutamate metabolism in an organism or community that the file does not name
Subsystem of ST32113_grampos_2022gapclosed (jeremymchacon/comets_protocols), a genome-scale metabolic model of an organism or community that the file does not name. It holds 7 reactions and 13 genes.
The model file names no subsystems; reactions are grouped by the subsystem or pathway that their identifiers have in BiGG, VMH, KEGG or MetaCyc, so a group may be only a fragment of its pathway.

1. Glutamine synthetase (GLNS), EC 6.3.1.2
   ATP + L-Glutamate + Ammonium → ADP + L-Glutamine + H+ + Phosphate  (cytosol)
   Genes: G_ST2845496096 or (G_ST2845496039 and ST2845496116 and ST2845496705)

2. Glutaminase (GLUN), EC 6.3.5.5
   L-Glutamine + H2O → L-Glutamate + Ammonium  (cytosol)
   Genes: G_ST2845492883 or ST2845497424

3. Glutamate Decarboxylase (GLUDC), EC 4.1.1.15
   L-Glutamate + H+ → 4-Aminobutanoate + CO2  (cytosol)
   Genes: G_ST2845491649 or ST2845494675

4. Glutamate dehydrogenase  NAD (GLUDxi), EC 1.4.1.4
   L-Glutamate + H2O + NAD+ → 2-Oxoglutarate + H+ + NADH + Ammonium  (cytosol)
   Genes: ST2845495453

5. Glutamate dehydrogenase (NADP) (GLUDy), EC 1.4.1.4
   L-Glutamate + H2O + NADP+ ⇌ 2-Oxoglutarate + H+ + NADPH + Ammonium  (cytosol)
   Genes: ST2845495198

6. Glutamate synthase  NADH2 (GLUSx), EC 1.4.1.14
   2-Oxoglutarate + L-Glutamine + H+ + NADH → 2 L-Glutamate + NAD+  (cytosol)
   Genes: ST2845491322

7. Glutamate synthase (NADPH) (GLUSy), EC 1.4.1.13
   2-Oxoglutarate + L-Glutamine + H+ + NADPH → 2 L-Glutamate + NADP+  (cytosol)
   Genes: G_ST2845496539 and ST2845496540

Genes: G_ST2845496096, G_ST2845496039, ST2845496116, ST2845496705, G_ST2845491649, ST2845494675, ST2845495453, ST2845495198, G_ST2845492883, ST2845497424, ST2845491322, G_ST2845496539, ST2845496540